Organism: Drosophila melanogaster
Category: Metabolite Pathway / Metabolic

## Summary
A triglyceride (TG, triacylglycerol, TAG, or triacylglyceride) is an ester derived from glycerol and three fatty acids. Triglycerides are the main constituents of body fat in humans and other animals, as well as vegetable fat (Wikipedia). De novo biosynthesis of triglycerides is also known as the phosphatidic acid pathway. All membrane-localized enzymes are coloured dark green in the image. First, dihydroxyacetone phosphate (or glycerone phosphate) from glycolysis is used by the cytoplasmic enzyme glycerol-3-phosphate dehydrogenase [NAD(+)] to synthesize sn-glycerol 3-phosphate. Second, the mitochondrial outer membrane enzyme glycerol-3-phosphate acyltransferase esterifies an acyl-group to the sn-1 position of sn-glycerol 3-phosphate to form 1-acyl-sn-glycerol 3-phosphate (lysophosphatidic acid or LPA). The next three steps are localized to the endoplasmic reticulum membrane. The enzyme 1-acyl-sn-glycerol-3-phosphate acyltransferase converts LPA into phosphatidic acid (1,2-diacyl-sn-glycerol 3-phosphate) by esterifying an acyl-group to the sn-2 position of the glycerol backbone. Next, phosphatidate phosphatase catalyzes the conversion of phosphatidic acid into diacylglycerol. Last, the enzyme diacylglycerol O-acyltransferase synthesizes triacylglycerol from diacylglycerol and a fatty acyl-CoA.

## Steps
1. NADH + Dihydroxyacetone phosphate + Hydrogen Ion => NAD + Glycerol 3-phosphate; catalyst: Glycerol-3-phosphate dehydrogenase [NAD(+)], cytoplasmic (Gpdh)
2. Linoleoyl-CoA + Glycerol 3-phosphate => Coenzyme A + LPA(18:2(9Z,12Z)/0:0); catalyst: BcDNA.GH07066 (mino)
3. Transport: LPA(18:2(9Z,12Z)/0:0) [Mitochondrial Outer Membrane] => LPA(18:2(9Z,12Z)/0:0) [Endoplasmic Reticulum Membrane]
4. Linoleoyl-CoA + LPA(18:2(9Z,12Z)/0:0) => Coenzyme A + PA(18:2(9Z,12Z)/18:2(9Z,12Z)); catalyst: 1-acyl-sn-glycerol-3-phosphate acyltransferase (Agpat1)
5. Water + PA(18:2(9Z,12Z)/18:2(9Z,12Z)) => DG(18:2(9Z,12Z)/18:2(9Z,12Z)/0:0) + Phosphate; catalyst: Phosphatidate phosphatase (wun)
6. DG(18:2(9Z,12Z)/18:2(9Z,12Z)/0:0) + Stearidonoyl-CoA => Coenzyme A + TG(18:2(9Z,12Z)/18:2(9Z,12Z)/18:4(6Z,9Z,12Z,15Z)); catalyst: O-acyltransferase (CG8112)

## Linked pathways
Glycolysis via Dihydroxyacetone phosphate

## Proteins
Putative phosphatidate phosphatase (wun, Q9V576); BcDNA.GH07066 (mino, Q9Y137); O-acyltransferase (CG8112, Q8MYW9); 1-acyl-sn-glycerol-3-phosphate acyltransferase (Agpat1, Q9VYJ4); Glycerol-3-phosphate dehydrogenase [NAD(+)], cytoplasmic (Gpdh, Q9VML0)

## Metabolites
Coenzyme A; DG(18:2(9Z,12Z)/18:2(9Z,12Z)/0:0); Dihydroxyacetone phosphate; Glycerol 3-phosphate; Hydrogen Ion; LPA(18:2(9Z,12Z)/0:0); Linoleoyl-CoA; NAD; NADH; PA(18:2(9Z,12Z)/18:2(9Z,12Z)); Phosphate; Stearidonoyl-CoA; TG(18:2(9Z,12Z)/18:2(9Z,12Z)/18:4(6Z,9Z,12Z,15Z)); Water

## References
PMID 8944226, PMID 21676256, PMID 21985965, PMID 10731132, PMID 12537568, PMID 12537572, PMID 8985246

Pathway: De Novo Triacylglycerol Biosynthesis TG(18:2(9Z,12Z)/18:2(9Z,12Z)/18:4(6Z,9Z,12Z,15Z)) (SMP0096128, PW097151)